Path2Models BMID000000140483: Arginine and proline metabolism
Organism: Yersinia pseudotuberculosis serotype IB (strain PB1/+)
57 reactions and 79 genes.
The model assigns no subsystems; reactions are grouped by the KEGG pathway of their KEGG reaction, so a group may be only a fragment of its pathway. Arrows are two-way because the pipeline did not curate directions.

1. Urea amidohydrolase (MNXR5297_i), EC 3.5.1.5
   2 H(+) + urea + H2O <=> CO(2) + 2 NH4(+)  (intracellular)
   Genes: YPTS_3058 or YPTS_3059 or YPTS_3060 or MetaCyc_GHIH_3190_MONOMER or MetaCyc_GHIH_3191_MONOMER or MetaCyc_GHIH_3192_MONOMER

2. S-adenosyl-L-methionine carboxy-lyase [(5-deoxy-5-adenosyl)(3-aminopropyl)methylsulfonium-forming] (MNXR484_i), EC 4.1.1.50
   H(+) + S-adenosyl-L-methionine <=> CO(2) + S-adenosylmethioninaminium  (intracellular)
   Genes: YPTS_0750 or MetaCyc_GHIH_854_MONOMER

3. S-adenosylmethioninamine:putrescine 3-aminopropyltransferase (MNXR4892_i), EC 2.5.1.16
   H(+) + spermidine(3+) + 5'-S-methyl-5'-thioadenosine <=> putrescine + S-adenosylmethioninaminium  (intracellular)
   Genes: YPTS_0751 or MetaCyc_GHIH_855_MONOMER

4. S-adenosylmethioninamine:spermidine 3-aminopropyltransferase (MNXR4895_i), EC 2.5.1.16, 2.5.1.22
   H(+) + 5'-S-methyl-5'-thioadenosine + spermine(4+) <=> spermidine(3+) + S-adenosylmethioninaminium  (intracellular)
   Genes: YPTS_0751 or MetaCyc_GHIH_855_MONOMER

5. N-Carbamoylputrescine amidohydrolase (MNXR6619_i), EC 3.5.1.53
   2 H(+) + N-carbamoylputrescinium(1+) + H2O <=> putrescine + CO(2) + NH4(+)  (intracellular)
   Genes: YPTS_3343 or MetaCyc_GHIH_3482_MONOMER

6. L-arginine carboxy-lyase (agmatine-forming) (MNXR778_i), EC 4.1.1.19
   H(+) + L-argininium(1+) <=> CO(2) + agmatinium(2+)  (intracellular)
   Genes: YPTS_1329 or YPTS_3333 or MetaCyc_GHIH_3472_MONOMER

7. Agmatine iminohydrolase (MNXR6639_i), EC 3.5.3.12
   H2O + agmatinium(2+) <=> N-carbamoylputrescinium(1+) + NH4(+)  (intracellular)
   Genes: YPTS_3344 or MetaCyc_GHIH_3483_MONOMER

8. L-Glutamate:NADP+ oxidoreductase (deaminating) (MNXR33333_i), EC 1.4.1.13, 1.4.1.2, 1.4.1.3, 1.4.1.4
   H2O + NADP(+) + L-glutamate <=> H(+) + NH4(+) + 2-oxoglutarate + NADPH  (intracellular)
   Genes: YPTS_4027 or YPTS_1536 or YPTS_3687 or YPTS_3688 or MetaCyc_GHIH_3828_MONOMER or MetaCyc_GHIH_4168_MONOMER

9. N2-Acetyl-L-ornithine:2-oxoglutarate aminotransferase (MNXR30610_i), EC 2.6.1.11
   2-oxoglutarate + N(2)-acetyl-L-ornithine zwitterion <=> 2-acetamido-5-oxopentanoate + L-glutamate  (intracellular)
   Genes: YPTS_3924 or MetaCyc_GHIH_4065_MONOMER

10. N-acetyl-L-glutamate-5-semialdehyde:NADP+ 5-oxidoreductase (phosphrylating) (MNXR571_i), EC 1.2.1.38
   H(+) + N-acetyl-L-gamma-glutamyl phosphate(3-) + NADPH <=> 2-acetamido-5-oxopentanoate + NADP(+) + phosphate  (intracellular)
   Genes: YPTS_0115 or MetaCyc_GHIH_202_MONOMER

11. (S)-1-pyrroline-5-carboxylate:NADP+ oxidoreductase (MNXR32829_i), EC 1.5.1.12
   2 H2O + (S)-1-pyrroline-5-carboxylate + NADP(+) <=> H(+) + NADPH + L-glutamate  (intracellular)
   Genes: YPTS_1854 or MetaCyc_GHIH_1973_MONOMER

12. L-Glutamate:ammonia ligase (ADP-forming) (MNXR32767_i), EC 6.3.1.2
   H(+) + L-glutamine zwitterion + ADP + phosphate <=> NH4(+) + ATP + L-glutamate  (intracellular)
   Genes: YPTS_0025 or YPTS_1986 or YPTS_3355 or MetaCyc_GHIH_112_MONOMER

13. L-Glutamine amidohydrolase (MNXR32746_i), EC 1.4.1.13, 1.4.7.1, 3.5.1.2, 3.5.1.38, 4.3.3.6, 6.3.5.4, 6.3.5.5
   H2O + L-glutamine zwitterion <=> NH4(+) + L-glutamate  (intracellular)
   Genes: YPTS_1986 or YPTS_3355 or YPTS_0025 or MetaCyc_GHIH_751_MONOMER or MetaCyc_GHIH_752_MONOMER or MetaCyc_GHIH_3828_MONOMER or MetaCyc_GHIH_1286_MONOMER or MetaCyc_GHIH_2110_MONOMER or MetaCyc_GHIH_3494_MONOMER or MetaCyc_GHIH_3827_MONOMER

14. (S)-1-pyrroline-5-carboxylate:NAD+ oxidoreductase (MNXR32068_i), EC 1.5.1.-, 1.5.1.12
   2 H2O + (S)-1-pyrroline-5-carboxylate + NAD(+) <=> H(+) + NADH(2-) + L-glutamate  (intracellular)
   Genes: YPTS_1854

15. acetyl-CoA:L-glutamate N-acetyltransferase (MNXR30582_i), EC 2.1.4.1, 2.3.1.1
   H(+) + CoA + N-acetyl-L-glutamate(2-) <=> acetyl-CoA(4-) + L-glutamate  (intracellular)
   Genes: YPTS_3145 or MetaCyc_GHIH_3283_MONOMER

16. acetyl-CoA:putrescine N-acetyltransferase (MNXR4515_i), EC 2.3.1.57
   H(+) + N-acetylputrescinium + CoA <=> putrescine + acetyl-CoA(4-)  (intracellular)
   Genes: YPTS_2902

17. L-ornithine carboxy-lyase (putrescine-forming) (MNXR3986_i), EC 4.1.1.17
   H(+) + L-ornithinium(1+) <=> putrescine + CO(2)  (intracellular)
   Genes: YPTS_3367 or MetaCyc_GHIH_3506_MONOMER

18. N2-succinyl-L-arginine iminohydrolase (decarboxylating) (MNXR4763_i), EC 2.6.1.69, 3.5.3.23
   2 H(+) + N(2)-(3-carboxylatopropionyl)-L-arginine(1-) + 2 H2O <=> N(2)-succinyl-L-ornithinate(1-) + CO(2) + 2 NH4(+)  (intracellular)
   Genes: YPTS_2014 or MetaCyc_GHIH_2138_MONOMER

19. ATP:carbamate phosphotransferase (MNXR1064_i), EC 2.7.2.2
   2 H(+) + carbamoyl phosphate(2-) + ADP <=> CO(2) + NH4(+) + ATP  (intracellular)

20. L-Arginine:oxygen 2-oxidoreductase (decarboxylating) (MNXR5599_i), EC 1.13.12.1
   dioxygen + L-argininium(1+) <=> CO(2) + H2O + 4-guanidiniumylbutanamide(1+)  (intracellular)
   Genes: MetaCyc_GHIH_3472_MONOMER

21. Carbon-dioxide:ammonia ligase (ADP-forming,carbamate-phosphorylating) (MNXR6370_i), EC 6.3.4.16
   3 H(+) + carbamoyl phosphate(2-) + 2 ADP + phosphate <=> CO(2) + NH4(+) + H2O + 2 ATP  (intracellular)
   Genes: MetaCyc_GHIH_751_MONOMER or MetaCyc_GHIH_752_MONOMER

22. urea-1-carboxylate amidohydrolase (MNXR681_i), EC 3.5.1.54
   3 H(+) + urea-1-carboxylate + H2O <=> 2 CO(2) + 2 NH4(+)  (intracellular)
   Genes: MetaCyc_GHIH_3155_MONOMER

23. L-ornithine ammonia-lyase (cyclizing; L-proline-forming) (MNXR3985_i), EC 4.3.1.12
   L-ornithinium(1+) <=> L-proline + NH4(+)  (intracellular)
   Genes: YPTS_4117 or MetaCyc_GHIH_4259_MONOMER

24. Creatinine iminohydrolase (MNXR5481_i), EC 3.5.4.1, 3.5.4.21
   H(+) + creatinine + H2O <=> NH4(+) + N-methylhydantoin  (intracellular)
   Genes: YPTS_3933

25. L-glutamate:NAD+ oxidoreductase (deaminating) (MNXR32818_i), EC 1.4.1.2, 1.4.1.3, 1.4.1.4
   H2O + NAD(+) + L-glutamate <=> H(+) + NADH(2-) + NH4(+) + 2-oxoglutarate  (intracellular)
   Genes: YPTS_4027 or YPTS_1536 or YPTS_3687 or YPTS_3688

26. L-erythro-4-hydroxyglutamate:2-oxoglutarate aminotransferase (MNXR59766_i), EC 2.6.1.1, 2.6.1.23
   2-oxoglutarate + 4-hydroxy-L-glutamate(1-) <=> L-glutamate + D-4-hydroxy-2-oxoglutarate  (intracellular)
   Genes: YPTS_1536

27. D-4-Hydroxy-2-oxoglutarate glyoxylate-lyase (MNXR56317_i), EC 4.1.1.3, 4.1.2.14, 4.1.3.16
   pyruvate + glyoxylate <=> D-4-hydroxy-2-oxoglutarate  (intracellular)
   Genes: YPTS_2111

28. D-Aspartate:2-oxoglutarate aminotransferase (MNXR59767_i), EC 2.6.1.21
   4-hydroxy-L-glutamate(1-) + oxaloacetate <=> D-4-hydroxy-2-oxoglutarate + D-aspartate(1-)  (intracellular)
   Genes: YPTS_1536

29. N2-succinyl-L-ornithine:2-oxoglutarate 5-aminotransferase (MNXR32423_i), EC 2.6.1.81
   N(2)-succinyl-L-ornithinate(1-) + 2-oxoglutarate <=> N-succinyl-L-glutamic 5-semialdehyde(2-) + L-glutamate  (intracellular)
   Genes: YPTS_2011 or MetaCyc_GHIH_2135_MONOMER

30. N-succinyl-L-glutamate amidohydrolase (MNXR32394_i), EC 3.5.1.96
   succinate(2-) + L-glutamate <=> N-(3-carboxylatopropanoyl)-L-glutamate(3-) + H2O  (intracellular)
   Genes: YPTS_2015 or MetaCyc_GHIH_2139_MONOMER

31. N-succinyl-L-glutamate 5-semialdehyde:NAD+ oxidoreductase (MNXR4831_i), EC 1.2.1.71
   2 H(+) + NADH(2-) + N-(3-carboxylatopropanoyl)-L-glutamate(3-) <=> N-succinyl-L-glutamic 5-semialdehyde(2-) + H2O + NAD(+)  (intracellular)
   Genes: YPTS_2013 or MetaCyc_GHIH_1535_MONOMER or MetaCyc_GHIH_2137_MONOMER or MetaCyc_GHIH_2395_MONOMER

32. L-Proline:NAD+ 5-oxidoreductase (MNXR4062_i), EC 1.5.1.2, 1.5.99.8
   H(+) + H(+) + NADH(2-) + (S)-1-pyrroline-5-carboxylate <=> L-proline + NAD(+)  (intracellular)
   Genes: YPTS_3347 or YPTS_1854

33. trans-4-Hydroxy-L-proline:NAD+ 5-oxidoreductase (MNXR3011_i), EC 1.5.1.12, 1.5.1.2
   H(+) + H(+) + NADH(2-) + 1-pyrroline-3-hydroxy-5-carboxylate <=> NAD(+) + trans-4-hydroxy-L-proline zwitterion  (intracellular)
   Genes: YPTS_3347

34. trans-4-Hydroxy-L-proline:NADP+ 5-oxidoreductase (MNXR3012_i), EC 1.5.1.12, 1.5.1.2
   H(+) + H(+) + NADPH + 1-pyrroline-3-hydroxy-5-carboxylate <=> NADP(+) + trans-4-hydroxy-L-proline zwitterion  (intracellular)
   Genes: YPTS_3347

35. trans-4-Hydroxy-L-proline:(acceptor) oxidoreductase (MNXR59472_i), EC 1.5.-.-, 1.5.1.12, 1.5.99.8
   H(+) + FADH2 + 1-pyrroline-3-hydroxy-5-carboxylate <=> trans-4-hydroxy-L-proline zwitterion + FAD  (intracellular)
   Genes: YPTS_3347

36. L-Proline:NADP+ 5-oxidoreductase (MNXR55820_i), EC 1.5.1.2
   2 H(+) + (S)-1-pyrroline-5-carboxylate + NADPH <=> L-proline + NADP(+)  (intracellular)
   Genes: YPTS_3347 or YPTS_1854 or MetaCyc_GHIH_3486_MONOMER

37. L-1-Pyrroline-3-hydroxy-5-carboxylate:NADP+ oxidoreductase (MNXR26535_i), EC 1.5.1.12
   2 H2O + NADP(+) + 1-pyrroline-3-hydroxy-5-carboxylate <=> H(+) + 4-hydroxy-L-glutamate(1-) + NADPH  (intracellular)
   Genes: YPTS_1854

38. L-1-Pyrroline-3-hydroxy-5-carboxylate:NAD+ oxidoreductase (MNXR26532_i), EC 1.5.1.-, 1.5.1.12
   2 H2O + NAD(+) + 1-pyrroline-3-hydroxy-5-carboxylate <=> H(+) + NADH(2-) + 4-hydroxy-L-glutamate(1-)  (intracellular)
   Genes: YPTS_1854

39. L-erythro-4-Hydroxyglutamate:NAD+ oxidoreductase (MNXR54919_i), EC 1.5.1.12, 1.5.99.8
   H2O + L-4-hydroxyglutamate semialdehyde + NAD(+) <=> 2 H(+) + NADH(2-) + 4-hydroxy-L-glutamate(1-)  (intracellular)
   Genes: YPTS_1854

40. L-Glutamate 5-semialdehyde:NAD+ oxidoreductase (MNXR32297_i), EC 1.5.1.12
   H2O + L-glutamic 5-semialdehyde zwitterion + NAD(+) <=> 2 H(+) + NADH(2-) + L-glutamate  (intracellular)
   Genes: YPTS_1854

41. ATP:L-glutamate 5-phosphotransferase (MNXR32778_i), EC 2.7.2.11
   ATP + L-glutamate <=> L-gamma-glutamyl phosphate(2-) + ADP  (intracellular)
   Genes: YPTS_0946 or MetaCyc_GHIH_1056_MONOMER

42. L-glutamate-5-semialdehyde:NADP+ 5-oxidoreductase (phosphorylating) (MNXR2454_i), EC 1.2.1.41
   H(+) + L-gamma-glutamyl phosphate(2-) + NADPH <=> L-glutamic 5-semialdehyde zwitterion + NADP(+) + phosphate  (intracellular)
   Genes: YPTS_0947 or MetaCyc_GHIH_1057_MONOMER

43. R03314 (MNXR2453_i)
   H(+) + H2O + (S)-1-pyrroline-5-carboxylate <=> L-glutamic 5-semialdehyde zwitterion  (intracellular)

44. 4-Aminobutyraldehyde:NAD+ oxidoreductase (MNXR14923_i), EC 1.2.1.3
   H2O + 4-ammoniobutanal + NADP(+) <=> 2 H(+) + 4-aminobutanoate + NADPH  (intracellular)
   Genes: YPTS_2271

45. 4-aminobutanal:NAD+ 1-oxidoreductase (MNXR337_i), EC 1.2.1.-, 1.2.1.19, 1.2.1.3
   H2O + 4-ammoniobutanal + NAD(+) <=> 2 H(+) + NADH(2-) + 4-aminobutanoate  (intracellular)
   Genes: YPTS_2271

46. N4-Acetylaminobutanal:NAD+ oxidoreductase (MNXR3689_i), EC 1.2.1.3
   2 H(+) + NADH(2-) + 4-acetamidobutanoate <=> 4-acetamidobutanal + H2O + NAD(+)  (intracellular)
   Genes: YPTS_2271 or MetaCyc_GHIH_1535_MONOMER or MetaCyc_GHIH_2395_MONOMER

47. N2-Acetyl-L-ornithine:L-glutamate N-acetyltransferase (MNXR33559_i), EC 2.3.1.35
   L-ornithinium(1+) + N-acetyl-L-glutamate(2-) <=> N(2)-acetyl-L-ornithine zwitterion + L-glutamate  (intracellular)
   Genes: YPTS_0114 or MetaCyc_GHIH_3283_MONOMER

48. N2-Acetyl-L-ornithine amidohydrolase (MNXR437_i), EC 3.5.1.14, 3.5.1.16
   H2O + N(2)-acetyl-L-ornithine zwitterion <=> L-ornithinium(1+) + acetate  (intracellular)
   Genes: YPTS_0114 or MetaCyc_GHIH_201_MONOMER

49. Carbamoyl-phosphate:L-ornithine carbamoyltransferase (MNXR3940_i), EC 2.1.3.3
   H(+) + L-citrulline zwitterion + phosphate <=> L-ornithinium(1+) + carbamoyl phosphate(2-)  (intracellular)
   Genes: YPTS_0557 or MetaCyc_GHIH_658_MONOMER or MetaCyc_GHIH_1580_MONOMER

50. N-acetyl-L-citrulline amidohydrolase (MNXR8886_i), EC 3.5.1.16, 3.5.1.-
   H2O + N-acetyl-L-citrullinate <=> L-citrulline zwitterion + acetate  (intracellular)
   Genes: YPTS_0114 or MetaCyc_GHIH_201_MONOMER

51. N-Acetylputrescine acetylhydrolase (MNXR6538_i), EC 3.5.1.62
   putrescine + acetate <=> N-acetylputrescinium + H2O  (intracellular)
   Genes: YPTS_2902

52. L-Citrulline:L-aspartate ligase (AMP-forming) (MNXR783_i), EC 6.3.4.5
   H(+) + diphosphate(3-) + AMP + (N(omega)-L-arginino)succinate(1-) <=> L-citrulline zwitterion + ATP + L-aspartate(1-)  (intracellular)
   Genes: YPTS_1693 or MetaCyc_GHIH_1811_MONOMER

53. L-proline:(acceptor) oxidoreductase (MNXR56693_i), EC 1.5.99.8
   H(+) + AH2 + (S)-1-pyrroline-5-carboxylate <=> L-proline + an oxidized electron acceptor  (intracellular)
   Genes: YPTS_1854 or YPTS_3347

54. R00135 (MNXR59113_i), EC 3.4.11.5
   H2O + a peptide <=> L-proline + a peptide  (intracellular)
   Genes: YPTS_1782

55. ATP:N-acetyl-L-glutamate 5-phosphotransferase (MNXR382_i), EC 2.7.2.8
   ATP + N-acetyl-L-glutamate(2-) <=> N-acetyl-L-gamma-glutamyl phosphate(3-) + ADP  (intracellular)
   Genes: YPTS_0117 or MetaCyc_GHIH_204_MONOMER

56. succinyl-CoA:L-arginine N2-succinyltransferase (MNXR879_i), EC 2.3.1.109
   H(+) + CoA + N(2)-(3-carboxylatopropionyl)-L-arginine(1-) <=> L-argininium(1+) + succinyl-CoA(5-)  (intracellular)
   Genes: YPTS_2012

57. 2-(Nomega-L-arginino)succinate arginine-lyase (fumarate-forming) (MNXR782_i), EC 4.3.2.1
   L-argininium(1+) + fumarate(2-) <=> (N(omega)-L-arginino)succinate(1-)  (intracellular)
   Genes: YPTS_0118 or MetaCyc_GHIH_205_MONOMER

Genes: YPTS_3058, YPTS_3059, YPTS_3060, MetaCyc_GHIH_3190_MONOMER, MetaCyc_GHIH_3191_MONOMER, MetaCyc_GHIH_3192_MONOMER, YPTS_1693, MetaCyc_GHIH_1811_MONOMER, YPTS_0118, MetaCyc_GHIH_205_MONOMER, YPTS_4027, YPTS_1536, YPTS_3687, YPTS_3688, MetaCyc_GHIH_3828_MONOMER, MetaCyc_GHIH_4168_MONOMER, YPTS_0025, YPTS_1986, YPTS_3355, MetaCyc_GHIH_112_MONOMER, MetaCyc_GHIH_751_MONOMER, MetaCyc_GHIH_752_MONOMER, MetaCyc_GHIH_1286_MONOMER, MetaCyc_GHIH_2110_MONOMER, MetaCyc_GHIH_3494_MONOMER, MetaCyc_GHIH_3827_MONOMER, YPTS_1854, MetaCyc_GHIH_1973_MONOMER, YPTS_0751, MetaCyc_GHIH_855_MONOMER, YPTS_0750, MetaCyc_GHIH_854_MONOMER, YPTS_0557, MetaCyc_GHIH_658_MONOMER, MetaCyc_GHIH_1580_MONOMER, YPTS_3145, MetaCyc_GHIH_3283_MONOMER, YPTS_0117, MetaCyc_GHIH_204_MONOMER, YPTS_0115, MetaCyc_GHIH_202_MONOMER, YPTS_3924, MetaCyc_GHIH_4065_MONOMER, YPTS_0114, MetaCyc_GHIH_201_MONOMER, YPTS_3347, MetaCyc_GHIH_3486_MONOMER, YPTS_1782, YPTS_2111, YPTS_1329, YPTS_3333, MetaCyc_GHIH_3472_MONOMER, YPTS_3344, MetaCyc_GHIH_3483_MONOMER, YPTS_3343, MetaCyc_GHIH_3482_MONOMER, YPTS_2012, YPTS_2014, MetaCyc_GHIH_2138_MONOMER, YPTS_2011, MetaCyc_GHIH_2135_MONOMER, YPTS_2013, MetaCyc_GHIH_1535_MONOMER, MetaCyc_GHIH_2137_MONOMER, MetaCyc_GHIH_2395_MONOMER, YPTS_2015, MetaCyc_GHIH_2139_MONOMER, YPTS_3367, MetaCyc_GHIH_3506_MONOMER, YPTS_0946, MetaCyc_GHIH_1056_MONOMER, YPTS_0947, MetaCyc_GHIH_1057_MONOMER, YPTS_2271, YPTS_2902, YPTS_4117, MetaCyc_GHIH_4259_MONOMER, YPTS_3933, MetaCyc_GHIH_3155_MONOMER